# Cardiolipin Biosynthesis CL(i-12:0/i-15:0/i-16:0/i-12:0) (SMP0052218, PW053126)

Organism: Homo sapiens
Category: Disease

## Summary
Cardiolipin (CL) is an important component of the inner mitochondrial membrane where it constitutes about 20% of the total lipid composition. It is essential for the optimal function of numerous enzymes that are involved in mitochondrial energy metabolism. (Wikipedia) Cardiolipin biosynthesis occurs mainly in the mitochondria, but there also exists an alternative synthesis route for CDP-diacylglycerol that takes place in the endoplasmic reticulum. This second route may supplement this pathway. All membrane-localized enzymes are coloured dark green in the image. First, dihydroxyacetone phosphate (or glycerone phosphate) from glycolysis is used by the cytosolic enzyme glycerol-3-phosphate dehydrogenase [NAD(+)] to synthesize sn-glycerol 3-phosphate. Second, the mitochondrial outer membrane enzyme glycerol-3-phosphate acyltransferase esterifies an acyl-group to the sn-1 position of sn-glycerol 3-phosphate to form 1-acyl-sn-glycerol 3-phosphate (lysophosphatidic acid or LPA). Third, the enzyme 1-acyl-sn-glycerol-3-phosphate acyltransferase converts LPA into phosphatidic acid (PA or 1,2-diacyl-sn-glycerol 3-phosphate) by esterifying an acyl-group to the sn-2 position of the glycerol backbone. PA is then transferred to the inner mitochondrial membrane to continue cardiolipin synthesis. Fourth, magnesium-dependent phosphatidate cytidylyltransferase catalyzes the conversion of PA into CDP-diacylglycerol. Fifth, CDP-diacylglycerol--glycerol-3-phosphate 3-phosphatidyltransferase synthesizes phosphatidylglycerophosphate (PGP). Sixth, phosphatidylglycerophosphatase and protein-tyrosine phosphatase dephosphorylates PGP to form phosphatidylglycerol (PG). Last, cardiolipin synthase catalyzes the synthesis of cardiolipin by transferring a phosphatidyl group from a second CDP-diacylglycerol to PG. It requires a divalent metal cation cofactor. Newly synthesized cardiolipins undergo remodeling, a process carried out by the enzyme tafazzin. A mutated tafazzin gene disrupts this post-synthetic remodeling and causes Barth syndrome (BTHS), an X-linked human disease (PMID: 16973164). BTHS patients seem to lack acyl specificity and consequently, many potential cardiolipin species can exist (PMID: 16226238).

## Steps
1. NADH + Dihydroxyacetone phosphate + Hydrogen Ion => NAD + Glycerol 3-phosphate; catalysed by Glycerol-3-phosphate dehydrogenase [NAD(+)], cytoplasmic (GPD1)
2. Isododecanoyl-CoA + Glycerol 3-phosphate => Coenzyme A + LPA(i-12:0/0:0); catalysed by Glycerol-3-phosphate acyltransferase 1, mitochondrial (GPAM)
3. LPA(i-12:0/0:0) + Isopentadecanoyl-CoA => Coenzyme A + PA(i-12:0/i-15:0); catalysed by 1-acyl-sn-glycerol-3-phosphate acyltransferase epsilon (AGPAT5)
4. Cytidine triphosphate + PA(i-12:0/i-15:0) => Pyrophosphate + CDP-DG(i-12:0/i-15:0); catalysed by Phosphatidate cytidylyltransferase 2 (CDS2); EC 2.7.7.41
5. Glycerol 3-phosphate + CDP-DG(i-12:0/i-15:0) => PGP(i-12:0/i-15:0) + Cytidine monophosphate; catalysed by CDP-diacylglycerol--glycerol-3-phosphate 3-phosphatidyltransferase, mitochondrial (PGS1); EC 2.7.8.5
6. PGP(i-12:0/i-15:0) + Water => PG(i-12:0/i-15:0) + Phosphate; catalysed by Phosphatidylglycerophosphatase and protein-tyrosine phosphatase 1 (PTPMT1)
7. CDP-DG(i-16:0/i-12:0) + PG(i-12:0/i-15:0) => Cytidine monophosphate + CL(i-12:0/i-15:0/i-16:0/i-12:0); catalysed by Cardiolipin synthase (CRLS1)

## Linked pathways
Glycolysis via Dihydroxyacetone phosphate

## Proteins
Phosphatidate cytidylyltransferase 2 (CDS2, O95674); Cardiolipin synthase (CRLS1, Q9UJA2); CDP-diacylglycerol--glycerol-3-phosphate 3-phosphatidyltransferase, mitochondrial (PGS1, Q32NB8); Glycerol-3-phosphate acyltransferase 1, mitochondrial (GPAM, Q9HCL2); Glycerol-3-phosphate dehydrogenase [NAD(+)], cytoplasmic (GPD1, P21695); Phosphatidylglycerophosphatase and protein-tyrosine phosphatase 1 (PTPMT1, Q8WUK0); 1-acyl-sn-glycerol-3-phosphate acyltransferase epsilon (AGPAT5, Q9NUQ2)

## Metabolites
CDP-DG(i-12:0/i-15:0); CDP-DG(i-16:0/i-12:0); CL(i-12:0/i-15:0/i-16:0/i-12:0); Coenzyme A; Cytidine monophosphate; Cytidine triphosphate; Dihydroxyacetone phosphate; Glycerol 3-phosphate; Hydrogen Ion; Isododecanoyl-CoA; Isopentadecanoyl-CoA; LPA(i-12:0/0:0); NAD; NADH; PA(i-12:0/i-15:0); PG(i-12:0/i-15:0); PGP(i-12:0/i-15:0); Phosphate; Pyrophosphate; Water

## References
PMID 16678169, PMID 21173190, PMID 22409430, PMID 18238778, PMID 16460752, PMID 24549054, PMID 7772607, PMID 14702039, PMID 17974005